AGORA2 Streptococcus mutans TCI 70: Alanine and aspartate metabolism
Organism: Streptococcus mutans TCI 70
8 reactions and 13 genes.

1. Alanine Racemase (ALAR), EC 5.1.1.1
   L-alanine ⇌ D-alanine  (cytosol)
   Genes: K59_RS0107995 or WP_002266291.1
   Rhea 20252; KEGG R00401; MetaNetX MNXR95693

2. D-alanine--D-alanine ligase (EC 6.3.2.4) (ALAALA)
   2 D-alanine + ATP → ADP + D-Alanyl-D-alanine + H+ + phosphate  (cytosol)
   MetaNetX MNXR614

3. N-Acetyl-L-Aspartate Amidohydrolase (NACASPAH), EC 3.5.1.15
   N-acetyl-L-aspartate(2-) + H2O → Acetate + L-aspartate  (cytosol)
   Genes: K59_RS0107950
   MetaNetX MNXR101806

4. Argininosuccinate Synthase (ARGSS), EC 6.3.4.5
   L-aspartate + ATP + L-citrulline → AMP + N(omega)-(L-Arginino)succinate + H+ + Diphosphate  (cytosol)
   Genes: WP_002264885.1 or K59_RS0101355
   Rhea 10935; KEGG R01954; MetaNetX MNXR95949

5. Argininosuccinate Lyase (ARGSL), EC 4.3.2.1
   N(omega)-(L-Arginino)succinate ⇌ L-arginine + Fumarate  (cytosol)
   Genes: argH or K59_RS0101360
   Rhea 24023; KEGG R01086; MetaNetX MNXR95948

6. Asparagine Synthase (Glutamine-Hydrolysing) (ASNS1), EC 6.3.5.4
   L-aspartate + ATP + L-glutamine + H2O → AMP + L-asparagine + L-glutamate + H+ + Diphosphate  (cytosol)
   Rhea 12231; KEGG R00578; MetaNetX MNXR96059

7. L-Asparagine Amidohydrolase / Cyanoamino Acid Metabolism / Nitrogen Metabolism Ec:3.5.1.1 Ec:3.5.1.38 (r0127)
   L-asparagine + H2O → L-aspartate + Ammonium  (cytosol)
   Genes: WP_002263467.1 or K59_RS0107980
   MetaNetX MNXR81754

8. Aspartate Transaminase (ASPTA), EC 2.6.1.1
   2-Oxoglutarate + L-aspartate ⇌ L-glutamate + Oxaloacetate  (cytosol)
   Genes: K59_RS0102785 or K59_RS0103545 or WP_002274024.1 or K59_RS0105770
   Rhea 21827; KEGG R00355; MetaNetX MNXR96079

Genes: K59_RS0107995, WP_002266291.1, argH, K59_RS0101360, WP_002264885.1, K59_RS0101355, K59_RS0102785, K59_RS0103545, WP_002274024.1, K59_RS0105770, K59_RS0107950, WP_002263467.1, K59_RS0107980